Lysine biosynthesis - Salmonella enterica subsp. enterica serovar 4,[5],12:i:- 08-1736
KEGG pathway seen00300
Organism: Salmonella enterica subsp. enterica serovar 4,[5],12:i:- 08-1736 (Prokaryotes > Bacteria > Enterobacteria > Salmonella)
Projected from a reference pathway through KEGG orthologs, so not all of it need apply to this organism.
Class: Metabolism > Amino acid metabolism

[Lysine biosynthesis, succinyl-DAP pathway, aspartate => lysine (module M00016, complete in this genome)]
(1) L-Aspartate => 4-Phospho-L-aspartate. ATP + L-Aspartate <=> ADP + 4-Phospho-L-aspartate (R00480, EC 2.7.2.4). Catalysed by aspartate kinase: SE451236_04135; bifunctional aspartokinase / homoserine dehydrogenase 1: thrA (SE451236_06020); bifunctional aspartokinase / homoserine dehydrogenase 2: metL (SE451236_00380).
(2) 4-Phospho-L-aspartate => L-Aspartate 4-semialdehyde. L-Aspartate 4-semialdehyde + Orthophosphate + NADP+ <=> 4-Phospho-L-aspartate + NADPH + H+ (R02291, EC 1.2.1.11). Catalysed by aspartate-semialdehyde dehydrogenase: SE451236_03215.
(3) L-Aspartate 4-semialdehyde => (2S,4S)-4-Hydroxy-2,3,4,5-tetrahydrodipicolinate. L-Aspartate 4-semialdehyde + Pyruvate <=> (2S,4S)-4-Hydroxy-2,3,4,5-tetrahydrodipicolinate + H2O (R10147, EC 4.3.3.7). Catalysed by 4-hydroxy-tetrahydrodipicolinate synthase: SE451236_18675.
(4) (2S,4S)-4-Hydroxy-2,3,4,5-tetrahydrodipicolinate => 2,3,4,5-Tetrahydrodipicolinate. 2,3,4,5-Tetrahydrodipicolinate + NAD+ + H2O <=> (2S,4S)-4-Hydroxy-2,3,4,5-tetrahydrodipicolinate + NADH + H+ (R04198, EC 1.17.1.8). Catalysed by 4-hydroxy-tetrahydrodipicolinate reductase: SE451236_06330. Alternatively: 2,3,4,5-Tetrahydrodipicolinate + NADP+ + H2O <=> (2S,4S)-4-Hydroxy-2,3,4,5-tetrahydrodipicolinate + NADPH + H+ (R04199, EC 1.17.1.8). Catalysed by 4-hydroxy-tetrahydrodipicolinate reductase: SE451236_06330.
(5) 2,3,4,5-Tetrahydrodipicolinate => N-Succinyl-2-L-amino-6-oxoheptanedioate. Succinyl-CoA + 2,3,4,5-Tetrahydrodipicolinate + H2O <=> CoA + N-Succinyl-2-L-amino-6-oxoheptanedioate (R04365, EC 2.3.1.117). Catalysed by 2,3,4,5-tetrahydropyridine-2,6-dicarboxylate N-succinyltransferase: dapD (SE451236_07085).
(6) N-Succinyl-2-L-amino-6-oxoheptanedioate <=> N-Succinyl-LL-2,6-diaminoheptanedioate. N-Succinyl-LL-2,6-diaminoheptanedioate + 2-Oxoglutarate <=> N-Succinyl-2-L-amino-6-oxoheptanedioate + L-Glutamate (R04475, EC 2.6.1.17). Catalysed by acetylornithine/N-succinyldiaminopimelate aminotransferase: argD (SE451236_03565).
(7) N-Succinyl-LL-2,6-diaminoheptanedioate => LL-2,6-Diaminoheptanedioate. N-Succinyl-LL-2,6-diaminoheptanedioate + H2O <=> Succinate + LL-2,6-Diaminoheptanedioate (R02734, EC 3.5.1.18). Catalysed by succinyl-diaminopimelate desuccinylase: SE451236_18645.
(8) LL-2,6-Diaminoheptanedioate <=> meso-2,6-Diaminoheptanedioate (R02735, EC 5.1.1.7). Catalysed by diaminopimelate epimerase: dapF (SE451236_01170).
(9) meso-2,6-Diaminoheptanedioate => L-Lysine. meso-2,6-Diaminoheptanedioate <=> L-Lysine + CO2 (R00451, EC 4.1.1.20). Catalysed by diaminopimelate decarboxylase: SE451236_21165.

[Further reactions]
  meso-2,6-Diaminoheptanedioate => UDP-N-acetylmuramoyl-L-alanyl-gamma-D-glutamyl-meso-2,6-diaminopimelate. ATP + UDP-N-acetylmuramoyl-L-alanyl-D-glutamate + meso-2,6-Diaminoheptanedioate <=> ADP + Orthophosphate + UDP-N-acetylmuramoyl-L-alanyl-gamma-D-glutamyl-meso-2,6-diaminopimelate (R02788, EC 6.3.2.13). Catalysed by UDP-N-acetylmuramoyl-L-alanyl-D-glutamate--2,6-diaminopimelate ligase: murE (SE451236_06630).
  UDP-N-acetylmuramoyl-L-alanyl-gamma-D-glutamyl-meso-2,6-diaminopimelate => UDP-N-acetylmuramoyl-L-alanyl-D-glutamyl-6-carboxy-L-lysyl-D-alanyl-D-alanine. ATP + UDP-N-acetylmuramoyl-L-alanyl-gamma-D-glutamyl-meso-2,6-diaminopimelate + D-Alanyl-D-alanine <=> ADP + Orthophosphate + UDP-N-acetylmuramoyl-L-alanyl-D-glutamyl-6-carboxy-L-lysyl-D-alanyl-D-alanine (R04617, EC 6.3.2.10). Catalysed by UDP-N-acetylmuramoyl-tripeptide--D-alanyl-D-alanine ligase: murF (SE451236_06635).
  L-Homoserine <=> L-Aspartate 4-semialdehyde. L-Homoserine + NAD+ <=> L-Aspartate 4-semialdehyde + NADH + H+ (R01773, EC 1.1.1.3). Catalysed by bifunctional aspartokinase / homoserine dehydrogenase 1: thrA; bifunctional aspartokinase / homoserine dehydrogenase 2: metL.
  L-Homoserine <=> L-Aspartate 4-semialdehyde. L-Homoserine + NADP+ <=> L-Aspartate 4-semialdehyde + NADPH + H+ (R01775, EC 1.1.1.3). Catalysed by bifunctional aspartokinase / homoserine dehydrogenase 1: thrA; bifunctional aspartokinase / homoserine dehydrogenase 2: metL.

[Modules complete in this genome]
  Lysine biosynthesis, succinyl-DAP pathway, aspartate => lysine (M00016)
